One subsystem of GCA_051201525.1 (dienerlab/2026_strain_course), a genome-scale metabolic model of an organism or community that the file does not name: 13 reactions and 3 genes.

1. Adenosine aminohydrolase, EC 3.5.4.4
   H2O + H+ + Adenosine -> NH3 + Inosine  (cytosol)

2. inosine:phosphate alpha-D-ribosyltransferase, EC 2.4.2.1
   Phosphate + Inosine <-> Ribose 1-phosphate + HYXN  (cytosol)
   Genes: CP170812_1_2001 or CP170812_1_2325

3. Deoxyinosine:orthophosphate ribosyltransferase, EC 2.4.2.2, 2.4.2.4
   Phosphate + Deoxyinosine <-> HYXN + deoxyribose-1-phosphate  (cytosol)
   Genes: CP170812_1_2001 or CP170812_1_2319 or CP170812_1_2325

4. Deoxyguanosine:orthophosphate ribosyltransferase, EC 2.4.2.2, 2.4.2.4
   Phosphate + Deoxyguanosine <-> Guanine + deoxyribose-1-phosphate  (cytosol)
   Genes: CP170812_1_2001 or CP170812_1_2319 or CP170812_1_2325

5. guanosine:phosphate alpha-D-ribosyltransferase, EC 2.4.2.1
   Phosphate + Guanosine <-> Ribose 1-phosphate + Guanine  (cytosol)
   Genes: CP170812_1_2001 or CP170812_1_2325

6. Adenosine:phosphate alpha-D-ribosyltransferase, EC 2.4.2.1
   Phosphate + Adenosine <-> Adenine + Ribose 1-phosphate  (cytosol)
   Genes: CP170812_1_2001 or CP170812_1_2325

7. Deoxyadenosine:orthophosphate ribosyltransferase, EC 2.4.2.1
   Phosphate + Deoxyadenosine <-> Adenine + deoxyribose-1-phosphate  (cytosol)
   Genes: CP170812_1_2001 or CP170812_1_2325

8. deoxyuridine:orthophosphate 2-deoxy-D-ribosyltransferase, EC 2.4.2.2, 2.4.2.4
   Phosphate + Deoxyuridine <-> Uracil + deoxyribose-1-phosphate  (cytosol)
   Genes: CP170812_1_2001 or CP170812_1_2319 or CP170812_1_2325

9. purine-nucleoside:phosphate ribosyltransferase, EC 2.4.2.1
   Phosphate + Nebularine <-> Ribose 1-phosphate + Purine  (cytosol)
   Genes: CP170812_1_2001 or CP170812_1_2325

10. N-Ribosylnicotinamide:orthophosphate ribosyltransferase, EC 2.4.2.1
   Phosphate + N-Ribosylnicotinamide -> H+ + Ribose 1-phosphate + Nicotinamide  (cytosol)
   Genes: CP170812_1_2001 or CP170812_1_2325

11. Nicotinate D-ribonucleoside:orthophosphate ribosyltransferase, EC 2.4.2.1
   Phosphate + Nicotinate D-ribonucleoside -> H+ + Ribose 1-phosphate + Niacin  (cytosol)
   Genes: CP170812_1_2001 or CP170812_1_2325

12. Xanthosine:orthophosphate ribosyltransferase, EC 2.4.2.1
   Phosphate + Xanthosine -> Ribose 1-phosphate + XAN  (cytosol)
   Genes: CP170812_1_2001 or CP170812_1_2325

13. Deoxyadenosine aminohydrolase, EC 3.5.4.4
   H2O + H+ + Deoxyadenosine -> NH3 + Deoxyinosine  (cytosol)

Subsystem: adenine and adenosine salvage V